Cardiolipin Biosynthesis CL(15:1(11Z)/15:1(9Z)/20:1(11Z)/22:1(11Z)) (PW012014)

Organism: Saccharomyces cerevisiae S288C
Source: YMDB

Reactions of these enzymes among the pathway's metabolites:
1. PA(15:1(11Z)/15:1(9Z)) + Hydrogen Ion + Cytidine triphosphate => Pyrophosphate + CDP-DG(15:1(11Z)/15:1(9Z)); enzyme: Phosphatidate cytidylyltransferase (CDS1), Phosphatidate cytidylyltransferase, mitochondrial (TAM41)
2. CDP-DG(15:1(11Z)/15:1(9Z)) + Glycerol 3-phosphate => PGP(15:1(11Z)/15:1(9Z)) + Hydrogen Ion + Cytidine monophosphate; enzyme: CDP-diacylglycerol--glycerol-3-phosphate 3-phosphatidyltransferase (PGS1)
3. PGP(15:1(11Z)/15:1(9Z)) + Water => Phosphate + PG(15:1(11Z)/15:1(9Z)); enzyme: Phosphatidylglycerophosphatase GEP4, mitochondrial (GEP4)
4. PG(15:1(11Z)/15:1(9Z)) + CDP-DG(16:0/16:0) => Cytidine monophosphate + Hydrogen Ion + CL(15:1(11Z)/15:1(9Z)/20:1(11Z)/22:1(11Z)); enzyme: Cardiolipin synthase (CRD1)
5. CL(15:1(11Z)/15:1(9Z)/20:1(11Z)/22:1(11Z)) => 1-MLCL(0:0/16:0/16:0/16:0); enzyme: Cld1p (N1P9W4)
6. 2-MLCL(16:0/16:0/16:0/0:0) => CL(15:1(11Z)/15:1(9Z)/20:1(11Z)/22:1(11Z)); enzyme: Taz1p (N1NWI7)

Proteins:
Probable 1-acyl-sn-glycerol-3-phosphate acyltransferase (SLC1, YDL052C, P33333); Glycerol-3-phosphate O-acyltransferase 1 (GPT1, YBL011W, P32784); Glycerol-3-phosphate O-acyltransferase 2 (GPT2, YKR067W, P36148); Lysophospholipid acyltransferase (ALE1, YOR175C, Q08548); CDP-diacylglycerol--glycerol-3-phosphate 3-phosphatidyltransferase (PGS1, YCL004W, P25578); Phosphatidate cytidylyltransferase (CDS1, YBR029C, P38221); Cardiolipin synthase (CRD1, YDL142C, Q07560); Lipase 5 (TGL5, YOR081C, Q12043); Lipase 4 (TGL4, YKR089C, P36165); Phosphatidylglycerophosphatase GEP4, mitochondrial (GEP4, YHR100C, P38812); Taz1p (N1NWI7); Cld1p (N1P9W4); Mitochondrial distribution and morphology protein 35 (MDM35, YKL053C-A, O60200); Mitochondrial distribution and morphology protein 10 (MDM10, YAL010C, P18409); Maintenance of mitochondrial morphology protein 1 (MMM1, YLL006W, P41800); Mitochondrial distribution and morphology protein 34 (MDM34, YGL219C, P53083); Phosphatidate cytidylyltransferase, mitochondrial (TAM41, YGR046W, P53230); Protein UPS1, mitochondrial (UPS1, YLR193C, Q05776); Lysophosphatidic acid:oleoyl-CoA acyltransferase 1 (LOA1, YPR139C, Q06508); Mitochondrial distribution and morphology protein 12 (MDM12, YOL009C, Q92328)

Metabolites:
Coenzyme A; Glycerol 3-phosphate; Pyrophosphate; LPA(16:0/0:0); Cytidine triphosphate; Palmityl-CoA; Dihydroxyacetone phosphate; Cytidine monophosphate; NADPH; NADP; hexadec-2-enoyl-CoA; palmitoyl-CoA; hydron; water; phosphate; PA(16:0/16:1(9Z)); CL(15:1(11Z)/15:1(9Z)/20:1(11Z)/22:1(11Z)); 1-MLCL(0:0/16:0/16:0/16:0); 2-MLCL(16:0/16:0/16:0/0:0); CDP-DG(15:1(11Z)/15:1(9Z)); CDP-DG(16:0/16:0); PA(15:1(11Z)/15:1(9Z)); PGP(15:1(11Z)/15:1(9Z)); PG(15:1(11Z)/15:1(9Z)); Glycerone phosphate